A KEGG organism pathway
Organism: Cycloclasticus sp. PY97N (Prokaryotes > Bacteria > other Gammaproteobacteria > Cycloclasticus)
Projected from a reference pathway through KEGG orthologs, so not all of it need apply to this organism.
Only part of this genome's gene assignments is listed here.

Reaction sequence 1 (genes listed for only part of it)
(1) 5-Phospho-alpha-D-ribose 1-diphosphate <=> 1-(5-Phospho-D-ribosyl)-ATP. 1-(5-Phospho-D-ribosyl)-ATP + Diphosphate <=> ATP + 5-Phospho-alpha-D-ribose 1-diphosphate (R01071, EC 2.4.2.17). Catalysed by ATP phosphoribosyltransferase regulatory subunit: CPC19_05120.
(2) 1-(5-Phospho-D-ribosyl)-ATP <=> Phosphoribosyl-AMP. 1-(5-Phospho-D-ribosyl)-ATP + H2O <=> Phosphoribosyl-AMP + Diphosphate (R04035, EC 3.6.1.31). Catalysed by phosphoribosyl-ATP pyrophosphohydrolase: CPC19_02195.
(3) Phosphoribosyl-AMP <=> 5-(5-Phospho-D-ribosylaminoformimino)-1-(5-phosphoribosyl)-imidazole-4-carboxamide. Phosphoribosyl-AMP + H2O <=> 5-(5-Phospho-D-ribosylaminoformimino)-1-(5-phosphoribosyl)-imidazole-4-carboxamide (R04037, EC 3.5.4.19). Catalysed by phosphoribosyl-AMP cyclohydrolase: CPC19_02200, CPC19_06855.
(4) 5-(5-Phospho-D-ribosylaminoformimino)-1-(5-phosphoribosyl)-imidazole-4-carboxamide <=> N-(5'-Phospho-D-1'-ribulosylformimino)-5-amino-1-(5''-phospho-D-ribosyl)-4-imidazolecarboxamide (R04640, EC 5.3.1.16). Catalysed by phosphoribosylformimino-5-aminoimidazole carboxamide ribotide isomerase: hisA (CPC19_02210).
(5) N-(5'-Phospho-D-1'-ribulosylformimino)-5-amino-1-(5''-phospho-D-ribosyl)-4-imidazolecarboxamide <=> D-erythro-1-(Imidazol-4-yl)glycerol 3-phosphate. N-(5'-Phospho-D-1'-ribulosylformimino)-5-amino-1-(5''-phospho-D-ribosyl)-4-imidazolecarboxamide + L-Glutamine <=> D-erythro-1-(Imidazol-4-yl)glycerol 3-phosphate + 1-(5'-Phosphoribosyl)-5-amino-4-imidazolecarboxamide + L-Glutamate (R04558, EC 4.3.2.10). Catalysed by imidazole glycerol-phosphate synthase subunit HisF: CPC19_02205.
(6) D-erythro-1-(Imidazol-4-yl)glycerol 3-phosphate <=> 3-(Imidazol-4-yl)-2-oxopropyl phosphate. Reaction R03457.
(7) 3-(Imidazol-4-yl)-2-oxopropyl phosphate <=> L-Histidinol phosphate. L-Histidinol phosphate + 2-Oxoglutarate <=> 3-(Imidazol-4-yl)-2-oxopropyl phosphate + L-Glutamate (R03243, EC 2.6.1.9). Catalysed by histidinol-phosphate aminotransferase: CPC19_09260.
(8) L-Histidinol phosphate <=> L-Histidinol. Reaction R03013.
(9) L-Histidinol <=> L-Histidinal. L-Histidinol + NAD+ <=> L-Histidinal + NADH + H+ (R03012, EC 1.1.1.23). Catalysed by histidinol dehydrogenase: hisD (CPC19_04685).
(10) L-Histidinal <=> L-Histidine. L-Histidinal + H2O + NAD+ <=> L-Histidine + NADH + H+ (R01163, EC 1.1.1.23). Catalysed by histidinol dehydrogenase: hisD.

Reaction sequence 2 (genes listed for only part of it)
(1) Pyruvate <=> (S)-2-Acetolactate. (S)-2-Acetolactate + CO2 <=> 2 Pyruvate (R00226, EC 2.2.1.6). Catalysed by acetolactate synthase I/III small subunit: CPC19_00440.
(2) (S)-2-Acetolactate <=> 3-Hydroxy-3-methyl-2-oxobutanoic acid. Reaction R05071.
(3) 3-Hydroxy-3-methyl-2-oxobutanoic acid <=> (R)-2,3-Dihydroxy-3-methylbutanoate. Reaction R04440.
(4) (R)-2,3-Dihydroxy-3-methylbutanoate <=> 3-Methyl-2-oxobutanoic acid. (R)-2,3-Dihydroxy-3-methylbutanoate <=> 3-Methyl-2-oxobutanoic acid + H2O (R04441, EC 4.2.1.9). Catalysed by dihydroxy-acid dehydratase: ilvD (CPC19_11720).
(5) 3-Methyl-2-oxobutanoic acid <=> L-Valine. L-Valine + 2-Oxoglutarate <=> 3-Methyl-2-oxobutanoic acid + L-Glutamate (R01214, EC 2.6.1.42). Catalysed by branched-chain amino acid aminotransferase: CPC19_03925.
(6) New starting compound: 2-Oxobutanoate <=> (S)-2-Aceto-2-hydroxybutanoate. Pyruvate + 2-Oxobutanoate <=> (S)-2-Aceto-2-hydroxybutanoate + CO2 (R08648, EC 2.2.1.6). Catalysed by acetolactate synthase I/III small subunit: CPC19_00440.
(7) (S)-2-Aceto-2-hydroxybutanoate <=> (R)-3-Hydroxy-3-methyl-2-oxopentanoate. Reaction R05069.
(8) (R)-3-Hydroxy-3-methyl-2-oxopentanoate <=> (R)-2,3-Dihydroxy-3-methylpentanoate. Reaction R05068.
(9) (R)-2,3-Dihydroxy-3-methylpentanoate <=> (S)-3-Methyl-2-oxopentanoic acid. (R)-2,3-Dihydroxy-3-methylpentanoate <=> (S)-3-Methyl-2-oxopentanoic acid + H2O (R05070, EC 4.2.1.9). Catalysed by dihydroxy-acid dehydratase: ilvD.
(10) (S)-3-Methyl-2-oxopentanoic acid <=> L-Isoleucine. L-Isoleucine + 2-Oxoglutarate <=> (S)-3-Methyl-2-oxopentanoic acid + L-Glutamate (R02199, EC 2.6.1.42). Catalysed by branched-chain amino acid aminotransferase: CPC19_03925.

Reaction sequence 3 (genes listed for only part of it)
(1) Chorismate <=> Anthranilate. Chorismate + Ammonia <=> Anthranilate + Pyruvate + H2O (R00985, EC 4.1.3.27). Catalysed by anthranilate synthase component I: CPC19_02820; anthranilate synthase component II: CPC19_02825. Alternatively: Chorismate + L-Glutamine <=> Anthranilate + Pyruvate + L-Glutamate (R00986, EC 4.1.3.27). Catalysed by anthranilate synthase component I: CPC19_02820; anthranilate synthase component II: CPC19_02825.
(2) Anthranilate <=> N-(5-Phospho-D-ribosyl)anthranilate. N-(5-Phospho-D-ribosyl)anthranilate + Diphosphate <=> Anthranilate + 5-Phospho-alpha-D-ribose 1-diphosphate (R01073, EC 2.4.2.18). Catalysed by anthranilate phosphoribosyltransferase: trpD (CPC19_02830).
(3) N-(5-Phospho-D-ribosyl)anthranilate <=> 1-(2-Carboxyphenylamino)-1-deoxy-D-ribulose 5-phosphate. Reaction R03509.
(4) 1-(2-Carboxyphenylamino)-1-deoxy-D-ribulose 5-phosphate <=> Indoleglycerol phosphate. Reaction R03508.
(5) Indoleglycerol phosphate <=> L-Tryptophan. L-Serine + Indoleglycerol phosphate <=> L-Tryptophan + D-Glyceraldehyde 3-phosphate + H2O (R02722, EC 4.2.1.20). Catalysed by tryptophan synthase alpha chain: CPC19_07290; tryptophan synthase beta chain: trpB (CPC19_01690), trpB (CPC19_07295).

Reaction sequence 4 (genes listed for only part of it)
(1) Acetyl-CoA + Oxaloacetate <=> Citrate. Citrate + CoA <=> Acetyl-CoA + H2O + Oxaloacetate (R00351, EC 2.3.3.1, 2.3.3.5). Catalysed by citrate synthase: CPC19_05690; 2-methylcitrate synthase: CPC19_00030.
(2) Citrate <=> cis-Aconitate. Citrate <=> cis-Aconitate + H2O (R01325, EC 4.2.1.3). Catalysed by aconitate hydratase 2 / 2-methylisocitrate dehydratase: acnB (CPC19_07245).
(3) cis-Aconitate <=> Isocitrate. Isocitrate <=> cis-Aconitate + H2O (R01900, EC 4.2.1.3). Catalysed by aconitate hydratase 2 / 2-methylisocitrate dehydratase: acnB.
(4) Isocitrate <=> Glyoxylate. Reaction R00479.
(5) Acetyl-CoA + Glyoxylate <=> (S)-Malate. (S)-Malate + CoA <=> Acetyl-CoA + H2O + Glyoxylate (R00472, EC 2.3.3.9). Catalysed by malate synthase: CPC19_06770.
(6) (S)-Malate <=> Oxaloacetate. Reaction R00342.

Reaction sequence 5 (genes listed for only part of it)
(1) L-Valine <=> 3-Methyl-2-oxobutanoic acid. Reaction R01214 (CPC19_03925), as in step 5 of reaction sequence 2.
(2) 3-Methyl-2-oxobutanoic acid <=> 2-Dehydropantoate. 5,10-Methylenetetrahydrofolate + 3-Methyl-2-oxobutanoic acid + H2O <=> Tetrahydrofolate + 2-Dehydropantoate (R01226, EC 2.1.2.11). Catalysed by 3-methyl-2-oxobutanoate hydroxymethyltransferase: panB (CPC19_10940).
(3) 2-Dehydropantoate <=> (R)-Pantoate. Reaction R02472.
(4) New starting compound: L-Aspartate <=> beta-Alanine. L-Aspartate <=> beta-Alanine + CO2 (R00489, EC 4.1.1.11). Catalysed by aspartate 1-decarboxylase: CPC19_10955.
(5) (R)-Pantoate + beta-Alanine <=> Pantothenate. Reaction R02473.

Reaction sequence 6 (genes listed for only part of it)
(1) 3-Methyl-2-oxobutanoic acid + Acetyl-CoA <=> alpha-Isopropylmalate. Reaction R01213.
(2) alpha-Isopropylmalate <=> (2R,3S)-3-Isopropylmalate. alpha-Isopropylmalate <=> 2-Isopropylmaleate + H2O (R03968, EC 4.2.1.33). Catalysed by 3-isopropylmalate/(R)-2-methylmalate dehydratase large subunit: leuC (CPC19_11460); 3-isopropylmalate/(R)-2-methylmalate dehydratase small subunit: leuD (CPC19_11455). Then: (2R,3S)-3-Isopropylmalate <=> 2-Isopropylmaleate + H2O (R04001, EC 4.2.1.33). Catalysed by 3-isopropylmalate/(R)-2-methylmalate dehydratase large subunit: leuC; 3-isopropylmalate/(R)-2-methylmalate dehydratase small subunit: leuD.
(3) (2R,3S)-3-Isopropylmalate => 4-Methyl-2-oxopentanoate. (2R,3S)-3-Isopropylmalate + NAD+ <=> (2S)-2-Isopropyl-3-oxosuccinate + NADH + H+ (R04426, EC 1.1.1.85). Catalysed by 3-isopropylmalate dehydrogenase: leuB (CPC19_11445). Then: 4-Methyl-2-oxopentanoate + CO2 <=> (2S)-2-Isopropyl-3-oxosuccinate (R01652). Non-enzymatic.

Reaction sequence 7
(1) L-Serine <=> O-Acetyl-L-serine. L-Serine + Acetyl-CoA <=> O-Acetyl-L-serine + CoA (R00586, EC 2.3.1.30). Catalysed by serine O-acetyltransferase: cysE (CPC19_06290).
(2) O-Acetyl-L-serine + Hydrogen sulfide <=> L-Cysteine. O-Acetyl-L-serine + Hydrogen sulfide <=> L-Cysteine + Acetate (R00897, EC 2.5.1.47). Catalysed by cysteine synthase: cysK (CPC19_04775).

Reaction sequence 8 (genes listed for only part of it)
(1) D-Glyceraldehyde 3-phosphate + Pyruvate <=> 1-Deoxy-D-xylulose 5-phosphate. Pyruvate + D-Glyceraldehyde 3-phosphate <=> 1-Deoxy-D-xylulose 5-phosphate + CO2 (R05636, EC 2.2.1.7). Catalysed by 1-deoxy-D-xylulose-5-phosphate synthase: CPC19_05620.
(2) 1-Deoxy-D-xylulose 5-phosphate <=> 2-C-Methyl-D-erythritol 4-phosphate. 2-C-Methyl-D-erythritol 4-phosphate + NADP+ <=> 1-Deoxy-D-xylulose 5-phosphate + NADPH + H+ (R05688, EC 1.1.1.267). Catalysed by 1-deoxy-D-xylulose-5-phosphate reductoisomerase: CPC19_07625.
(3) 2-C-Methyl-D-erythritol 4-phosphate <=> 4-(Cytidine 5'-diphospho)-2-C-methyl-D-erythritol. 2-C-Methyl-D-erythritol 4-phosphate + CTP <=> 4-(Cytidine 5'-diphospho)-2-C-methyl-D-erythritol + Diphosphate (R05633, EC 2.7.7.60). Catalysed by 2-C-methyl-D-erythritol 4-phosphate cytidylyltransferase: CPC19_07545.
(4) 4-(Cytidine 5'-diphospho)-2-C-methyl-D-erythritol <=> 2-Phospho-4-(cytidine 5'-diphospho)-2-C-methyl-D-erythritol. 4-(Cytidine 5'-diphospho)-2-C-methyl-D-erythritol + ATP <=> 2-Phospho-4-(cytidine 5'-diphospho)-2-C-methyl-D-erythritol + ADP (R05634, EC 2.7.1.148). Catalysed by 4-diphosphocytidyl-2-C-methyl-D-erythritol kinase: CPC19_04160.
(5) 2-Phospho-4-(cytidine 5'-diphospho)-2-C-methyl-D-erythritol <=> 2-C-Methyl-D-erythritol 2,4-cyclodiphosphate. 2-Phospho-4-(cytidine 5'-diphospho)-2-C-methyl-D-erythritol <=> 2-C-Methyl-D-erythritol 2,4-cyclodiphosphate + CMP (R05637, EC 4.6.1.12). Catalysed by 2-C-methyl-D-erythritol 2,4-cyclodiphosphate synthase: CPC19_07540.
(6) 2-C-Methyl-D-erythritol 2,4-cyclodiphosphate <=> 1-Hydroxy-2-methyl-2-butenyl 4-diphosphate. 2-C-Methyl-D-erythritol 2,4-cyclodiphosphate + 2 Reduced ferredoxin <=> 1-Hydroxy-2-methyl-2-butenyl 4-diphosphate + H2O + 2 Oxidized ferredoxin (R08689, EC 1.17.7.1). Catalysed by (E)-4-hydroxy-3-methylbut-2-enyl-diphosphate synthase: CPC19_06070. Alternatively: 1-Hydroxy-2-methyl-2-butenyl 4-diphosphate + H2O + Oxidized flavodoxin <=> 2-C-Methyl-D-erythritol 2,4-cyclodiphosphate + Reduced flavodoxin (R10859, EC 1.17.7.3). Catalysed by (E)-4-hydroxy-3-methylbut-2-enyl-diphosphate synthase: CPC19_06070.
(7) 1-Hydroxy-2-methyl-2-butenyl 4-diphosphate <=> Isopentenyl diphosphate. 1-Hydroxy-2-methyl-2-butenyl 4-diphosphate + 2 Reduced ferredoxin + 2 H+ <=> Isopentenyl diphosphate + 2 Oxidized ferredoxin + H2O (R05884, EC 1.17.7.4). Catalysed by 4-hydroxy-3-methylbut-2-en-1-yl diphosphate reductase: CPC19_10985.
(8) Isopentenyl diphosphate <=> Dimethylallyl diphosphate. Reaction R01123.

Reaction sequence 9 (genes listed for only part of it)
(1) L-Glutamyl-tRNA(Glu) <=> (S)-4-Amino-5-oxopentanoate. Reaction R04109.
(2) (S)-4-Amino-5-oxopentanoate <=> 5-Aminolevulinate. 5-Aminolevulinate <=> (S)-4-Amino-5-oxopentanoate (R02272, EC 5.4.3.8). Catalysed by glutamate-1-semialdehyde 2,1-aminomutase: CPC19_01860, hemL (CPC19_03470).
(3) 5-Aminolevulinate <=> Porphobilinogen. Reaction R00036.
(4) Porphobilinogen <=> Hydroxymethylbilane. Reaction R00084.
(5) Hydroxymethylbilane <=> Uroporphyrinogen III. Hydroxymethylbilane <=> Uroporphyrinogen III + H2O (R03165, EC 4.2.1.75). Catalysed by uroporphyrinogen-III synthase: CPC19_02390.
(6) Uroporphyrinogen III <=> Precorrin 2. 2 S-Adenosyl-L-methionine + Uroporphyrinogen III <=> 2 S-Adenosyl-L-homocysteine + Precorrin 2 (R03194, EC 2.1.1.107). Catalysed by uroporphyrin-III C-methyltransferase / precorrin-2 dehydrogenase / sirohydrochlorin ferrochelatase: cobA (CPC19_11755).
(7) Precorrin 2 <=> Sirohydrochlorin. Precorrin 2 + NAD+ <=> Sirohydrochlorin + NADH + H+ (R03947, EC 1.3.1.76). Catalysed by uroporphyrin-III C-methyltransferase / precorrin-2 dehydrogenase / sirohydrochlorin ferrochelatase: cobA.
(8) Sirohydrochlorin <=> Siroheme. Siroheme + 2 H+ <=> Fe2+ + Sirohydrochlorin (R02864, EC 4.99.1.4). Catalysed by uroporphyrin-III C-methyltransferase / precorrin-2 dehydrogenase / sirohydrochlorin ferrochelatase: cobA.

Reaction sequence 10 (genes listed for only part of it)
(1) Ammonia <=> L-Glutamine. ATP + L-Glutamate + Ammonia <=> ADP + Orthophosphate + L-Glutamine (R00253, EC 6.3.1.2). Catalysed by glutamine synthetase: glnA (CPC19_01395).
(2) L-Glutamine <=> Carbamoyl phosphate. 2 ATP + L-Glutamine + HCO3- + H2O <=> 2 ADP + Orthophosphate + L-Glutamate + Carbamoyl phosphate (R00575, EC 6.3.5.5). Catalysed by carbamoyl-phosphate synthase large subunit: carB (CPC19_05530); carbamoyl-phosphate synthase small subunit: CPC19_05525.
(3) Carbamoyl phosphate <=> L-Citrulline. Carbamoyl phosphate + L-Ornithine <=> Orthophosphate + L-Citrulline (R01398, EC 2.1.3.3). Catalysed by ornithine carbamoyltransferase: argF (CPC19_11710).
(4) L-Citrulline <=> N-(L-Arginino)succinate. ATP + L-Citrulline + L-Aspartate <=> AMP + Diphosphate + N-(L-Arginino)succinate (R01954, EC 6.3.4.5). Catalysed by argininosuccinate synthase: CPC19_03310.
(5) N-(L-Arginino)succinate <=> L-Arginine. N-(L-Arginino)succinate <=> Fumarate + L-Arginine (R01086, EC 4.3.2.1). Catalysed by argininosuccinate lyase: argH (CPC19_02410).
(6) L-Arginine <=> CO2 + Ammonia. Reaction R13308.

Reaction sequence 11 (genes listed for only part of it)
(1) Dimethylallyl diphosphate + Isopentenyl diphosphate <=> Geranyl diphosphate. Dimethylallyl diphosphate + Isopentenyl diphosphate <=> Diphosphate + Geranyl diphosphate (R01658, EC 2.5.1.1). Catalysed by farnesyl diphosphate synthase: CPC19_05625.
(2) Geranyl diphosphate + Isopentenyl diphosphate <=> trans,trans-Farnesyl diphosphate. Geranyl diphosphate + Isopentenyl diphosphate <=> Diphosphate + trans,trans-Farnesyl diphosphate (R02003, EC 2.5.1.10). Catalysed by farnesyl diphosphate synthase: CPC19_05625.
(3) trans,trans-Farnesyl diphosphate + Isopentenyl diphosphate <=> Geranylgeranyl diphosphate. Reaction R02061.

Further reactions
  3-Oxo-OPC8-CoA <=> OPC6-CoA. OPC6-CoA + Acetyl-CoA <=> CoA + 3-Oxo-OPC8-CoA (R07891, EC 2.3.1.16). Catalysed by acetyl-CoA acyltransferase: CPC19_09210.
  3-Oxo-OPC6-CoA <=> OPC4-CoA. OPC4-CoA + Acetyl-CoA <=> CoA + 3-Oxo-OPC6-CoA (R07895, EC 2.3.1.16). Catalysed by acetyl-CoA acyltransferase: CPC19_09210.
  3-Oxo-OPC4-CoA <=> (+)-7-Isojasmonic acid CoA. (+)-7-Isojasmonic acid CoA + Acetyl-CoA <=> CoA + 3-Oxo-OPC4-CoA (R07899, EC 2.3.1.16). Catalysed by acetyl-CoA acyltransferase: CPC19_09210.
  Acetyl-CoA <=> Acetoacetyl-CoA. 2 Acetyl-CoA <=> CoA + Acetoacetyl-CoA (R00238, EC 2.3.1.16, 2.3.1.9). Catalysed by acetyl-CoA C-acetyltransferase: CPC19_06440, CPC19_10990; acetyl-CoA acyltransferase: CPC19_09210.
  Uroporphyrinogen III <=> Coproporphyrinogen III. Uroporphyrinogen III <=> Coproporphyrinogen III + 4 CO2 (R03197, EC 4.1.1.37). Catalysed by uroporphyrinogen decarboxylase: CPC19_01215.
  Coproporphyrinogen III <=> Protoporphyrinogen IX. Coproporphyrinogen III + 2 S-Adenosyl-L-methionine <=> Protoporphyrinogen IX + 2 CO2 + 2 L-Methionine + 2 5'-Deoxyadenosine (R06895, EC 1.3.98.3). Catalysed by oxygen-independent coproporphyrinogen III oxidase: hemN (CPC19_00990).
  Glycine <=> L-Serine. 5,10-Methylenetetrahydrofolate + Glycine + H2O <=> Tetrahydrofolate + L-Serine (R00945, EC 2.1.2.1). Catalysed by glycine hydroxymethyltransferase: glyA (CPC19_04895).
  Glycine <=> Ammonia. Glycine + Tetrahydrofolate + NAD+ <=> 5,10-Methylenetetrahydrofolate + Ammonia + CO2 + NADH + H+ (R01221, EC 1.4.1.27). Catalysed by dihydrolipoyl dehydrogenase: lpdA (CPC19_03295), lpdA (CPC19_05700); glycine cleavage system T protein (aminomethyltransferase): gcvT (CPC19_03040); glycine cleavage system H protein: gcvH (CPC19_03045).
  GTP <=> 2,5-Diamino-6-(5-phospho-D-ribosylamino)pyrimidin-4(3H)-one. GTP + 4 H2O <=> Formate + 2,5-Diamino-6-(5-phospho-D-ribosylamino)pyrimidin-4(3H)-one + 2 Orthophosphate (R00425, EC 3.5.4.25). Catalysed by 3,4-dihydroxy 2-butanone 4-phosphate synthase / GTP cyclohydrolase II: ribB (CPC19_04915).
  2,5-Diamino-6-(5-phospho-D-ribosylamino)pyrimidin-4(3H)-one <=> 5-Amino-6-(5'-phosphoribosylamino)uracil. 2,5-Diamino-6-(5-phospho-D-ribosylamino)pyrimidin-4(3H)-one + H2O <=> 5-Amino-6-(5'-phosphoribosylamino)uracil + Ammonia (R03459, EC 3.5.4.26). Catalysed by diaminohydroxyphosphoribosylaminopyrimidine deaminase / 5-amino-6-(5-phosphoribosylamino)uracil reductase: ribD (CPC19_04905).
  5-Amino-6-(5'-phosphoribosylamino)uracil <=> 5-Amino-6-(5'-phospho-D-ribitylamino)uracil. 5-Amino-6-(5'-phospho-D-ribitylamino)uracil + NADP+ <=> 5-Amino-6-(5'-phosphoribosylamino)uracil + NADPH + H+ (R03458, EC 1.1.1.193). Catalysed by diaminohydroxyphosphoribosylaminopyrimidine deaminase / 5-amino-6-(5-phosphoribosylamino)uracil reductase: ribD.
  D-Ribulose 5-phosphate <=> L-3,4-Dihydroxybutan-2-one 4-phosphate. D-Ribulose 5-phosphate <=> L-3,4-Dihydroxybutan-2-one 4-phosphate + Formate (R07281, EC 4.1.99.12). Catalysed by 3,4-dihydroxy 2-butanone 4-phosphate synthase / GTP cyclohydrolase II: ribB.
  Riboflavin <=> FMN. ATP + Riboflavin <=> ADP + FMN (R00549, EC 2.7.1.26). Catalysed by riboflavin kinase / FMN adenylyltransferase: CPC19_10220.
  FMN <=> FAD. ATP + FMN <=> Diphosphate + FAD (R00161, EC 2.7.7.2). Catalysed by riboflavin kinase / FMN adenylyltransferase: CPC19_10220.
  4-Hydroxybenzoate + all-trans-Polyprenyl diphosphate <=> 4-Hydroxy-3-polyprenylbenzoate. all-trans-Polyprenyl diphosphate + 4-Hydroxybenzoate <=> 4-Hydroxy-3-polyprenylbenzoate + Diphosphate (R05000, EC 2.5.1.39). Catalysed by 4-hydroxybenzoate polyprenyltransferase: ubiA (CPC19_03680).
  4-Hydroxy-3-polyprenylbenzoate <=> 2-Polyprenylphenol. 2-Polyprenylphenol + CO2 <=> 4-Hydroxy-3-polyprenylbenzoate (R04985, EC 4.1.1.98). Catalysed by 4-hydroxy-3-polyprenylbenzoate decarboxylase: CPC19_02375.
  2-Polyprenyl-6-methoxyphenol <=> 2-Methoxy-6-all-trans-polyprenyl-1,4-benzoquinol. 2-Polyprenyl-6-methoxyphenol + Oxygen <=> 2-Methoxy-6-all-trans-polyprenyl-1,4-benzoquinol + H2O (R12658, EC 1.14.13.-). Catalysed by 2-octaprenyl-6-methoxyphenol hydroxylase: ubiH (CPC19_03025).
  D-Mannose 6-phosphate <=> D-Mannose 1-phosphate (R01818, EC 5.4.2.8). Catalysed by phosphomannomutase / phosphoglucomutase: CPC19_03270.
  D-Mannose 1-phosphate <=> GDP-mannose. GTP + D-Mannose 1-phosphate <=> Diphosphate + GDP-mannose (R00885, EC 2.7.7.13). Catalysed by mannose-1-phosphate guanylyltransferase: CPC19_07125.
  Indoleglycerol phosphate <=> Indole. Indoleglycerol phosphate <=> Indole + D-Glyceraldehyde 3-phosphate (R02340, EC 4.2.1.20). Catalysed by tryptophan synthase alpha chain: CPC19_07290; tryptophan synthase beta chain: trpB.
  L-Aspartate <=> 4-Phospho-L-aspartate. ATP + L-Aspartate <=> ADP + 4-Phospho-L-aspartate (R00480, EC 2.7.2.4). Catalysed by aspartate kinase: CPC19_08290.
  meso-2,6-Diaminoheptanedioate <=> L-Lysine. meso-2,6-Diaminoheptanedioate <=> L-Lysine + CO2 (R00451, EC 4.1.1.20). Catalysed by diaminopimelate decarboxylase: lysA (CPC19_02455).
  3-Dehydroquinate <=> 3-Dehydroshikimate. 3-Dehydroquinate <=> 3-Dehydroshikimate + H2O (R03084, EC 4.2.1.10). Catalysed by 3-dehydroquinate dehydratase II: aroQ (CPC19_03555).
  L-Tryptophan <=> Tryptamine. L-Tryptophan <=> Tryptamine + CO2 (R00685, EC 4.1.1.105, 4.1.1.28). Catalysed by aromatic-L-amino-acid/L-tryptophan decarboxylase: CPC19_04770.
  Chorismate <=> Prephenate (R01715, EC 5.4.99.5). Catalysed by chorismate mutase / prephenate dehydratase: CPC19_09265.
  Prephenate <=> Phenylpyruvate. Prephenate <=> Phenylpyruvate + H2O + CO2 (R01373, EC 4.2.1.51). Catalysed by chorismate mutase / prephenate dehydratase: CPC19_09265.
  Phenylpyruvate <=> L-Phenylalanine. L-Phenylalanine + 2-Oxoglutarate <=> Phenylpyruvate + L-Glutamate (R00694, EC 2.6.1.9). Catalysed by histidinol-phosphate aminotransferase: CPC19_09260.
  L-Arogenate <=> L-Phenylalanine. L-Arogenate <=> L-Phenylalanine + H2O + CO2 (R00691, EC 4.2.1.51). Catalysed by chorismate mutase / prephenate dehydratase: CPC19_09265.
  trans,trans-Farnesyl diphosphate <=> di-trans,poly-cis-Undecaprenyl diphosphate. trans,trans-Farnesyl diphosphate + 8 Isopentenyl diphosphate <=> di-trans,poly-cis-Undecaprenyl diphosphate + 8 Diphosphate (R06447, EC 2.5.1.31). Catalysed by undecaprenyl diphosphate synthase: uppS (CPC19_07635).
  trans,trans-Farnesyl diphosphate <=> all-trans-Octaprenyl diphosphate. trans,trans-Farnesyl diphosphate + 5 Isopentenyl diphosphate <=> all-trans-Octaprenyl diphosphate + 5 Diphosphate (R09248, EC 2.5.1.90). Catalysed by octaprenyl-diphosphate synthase: CPC19_10255.
  S-Farnesyl protein <=> Protein C-terminal S-farnesyl-L-cysteine. S-Farnesyl protein + H2O <=> Protein C-terminal S-farnesyl-L-cysteine + Peptide (R09845, EC 3.4.24.84). Catalysed by STE24 endopeptidase: CPC19_05055.
  Acyl-carrier protein + Malonyl-CoA <=> Malonyl-[acyl-carrier protein]. Malonyl-CoA + Acyl-carrier protein <=> CoA + Malonyl-[acyl-carrier protein] (R01626, EC 2.3.1.39). Catalysed by [acyl-carrier-protein] S-malonyltransferase: fabD (CPC19_05965).
  Acetyl-CoA <=> Malonyl-CoA. ATP + Acetyl-CoA + HCO3- <=> ADP + Orthophosphate + Malonyl-CoA (R00742, EC 6.4.1.2). Catalysed by acetyl-CoA carboxylase, biotin carboxylase subunit: accC (CPC19_03545); acetyl-CoA carboxylase carboxyl transferase subunit alpha: CPC19_07575; acetyl-CoA carboxylase carboxyl transferase subunit beta: CPC19_07285; acetyl-CoA carboxylase biotin carboxyl carrier protein: accB (CPC19_03550).
  Acetate <=> Acetyl-CoA. ATP + Acetate + CoA <=> AMP + Diphosphate + Acetyl-CoA (R00235, EC 6.2.1.1). Catalysed by acetyl-CoA synthetase: CPC19_05130, acs (CPC19_10265).
  Propanoyl-CoA + Acetyl-CoA <=> 2-Methylacetoacetyl-CoA. Propanoyl-CoA + Acetyl-CoA <=> CoA + 2-Methylacetoacetyl-CoA (R00927, EC 2.3.1.16). Catalysed by acetyl-CoA acyltransferase: CPC19_09210.
  Malonyl-CoA <=> Dodecanoyl-[acyl-carrier protein]. Malonyl-CoA + Acetyl-CoA <=> Dodecanoyl-[acyl-carrier protein] (R11671). Catalysed by 3-oxoacyl-[acyl-carrier protein] reductase: fabG (CPC19_05970); [acyl-carrier-protein] S-malonyltransferase: fabD.
  Oxaloacetate <=> Phosphoenolpyruvate. ATP + Oxaloacetate <=> ADP + Phosphoenolpyruvate + CO2 (R00341, EC 4.1.1.49). Catalysed by phosphoenolpyruvate carboxykinase (ATP): pckA (CPC19_05610).
  Pyruvate <=> Phosphoenolpyruvate. ATP + Pyruvate + H2O <=> AMP + Phosphoenolpyruvate + Orthophosphate (R00199, EC 2.7.9.2). Catalysed by pyruvate, water dikinase: CPC19_05295.
  Pyruvate <=> Phosphoenolpyruvate. ATP + Pyruvate <=> ADP + Phosphoenolpyruvate (R00200, EC 2.7.1.40). Catalysed by pyruvate kinase: pyk (CPC19_08990).
  Pyruvate <=> Acetyl-CoA. Pyruvate + CoA + NAD+ <=> Acetyl-CoA + CO2 + NADH + H+ (R00209, EC 1.2.1.104). Catalysed by pyruvate dehydrogenase E1 component: aceE (CPC19_03285); dihydrolipoyl dehydrogenase: lpdA; pyruvate dehydrogenase E2 component (dihydrolipoyllysine-residue acetyltransferase): aceF (CPC19_03290).
  Sinapyl alcohol <=> Syringyl lignin (R03919, EC 1.11.1.21). Catalysed by catalase-peroxidase: katG (CPC19_00880).
  3,4-Dihydroxy-L-phenylalanine <=> Dopamine. 3,4-Dihydroxy-L-phenylalanine <=> Dopamine + CO2 (R02080, EC 4.1.1.28). Catalysed by aromatic-L-amino-acid/L-tryptophan decarboxylase: CPC19_04770.
  L-Tyrosine <=> 3-(4-Hydroxyphenyl)pyruvate. L-Tyrosine + 2-Oxoglutarate <=> 3-(4-Hydroxyphenyl)pyruvate + L-Glutamate (R00734, EC 2.6.1.9). Catalysed by histidinol-phosphate aminotransferase: CPC19_09260.
  L-Tyrosine <=> Tyramine. L-Tyrosine <=> Tyramine + CO2 (R00736, EC 4.1.1.28). Catalysed by aromatic-L-amino-acid/L-tryptophan decarboxylase: CPC19_04770.
  Coniferyl alcohol <=> Guaiacyl lignin (R02596, EC 1.11.1.21). Catalysed by catalase-peroxidase: katG.
  4-Coumaryl alcohol <=> p-Hydroxyphenyl lignin (R04007, EC 1.11.1.21). Catalysed by catalase-peroxidase: katG.
  Dimethylallyl diphosphate <=> 1-Hydroxy-2-methyl-2-butenyl 4-diphosphate. Dimethylallyl diphosphate + 2 Oxidized ferredoxin + H2O <=> 1-Hydroxy-2-methyl-2-butenyl 4-diphosphate + 2 Reduced ferredoxin + 2 H+ (R08210, EC 1.17.7.4). Catalysed by 4-hydroxy-3-methylbut-2-en-1-yl diphosphate reductase: CPC19_10985.
  2-Oxoglutarate <=> Succinyl-CoA. 2-Oxoglutarate + CoA + NAD+ <=> Succinyl-CoA + CO2 + NADH + H+ (R08549, EC 1.2.1.105). Catalysed by 2-oxoglutarate dehydrogenase E1 component: sucA (CPC19_05710); dihydrolipoyl dehydrogenase: lpdA.
  N-Acetyl-L-glutamate <=> N-Acetyl-L-glutamate 5-phosphate. ATP + N-Acetyl-L-glutamate <=> ADP + N-Acetyl-L-glutamate 5-phosphate (R02649, EC 2.7.2.8). Catalysed by acetylglutamate kinase: argB (CPC19_03275).
  L-Glutamate + L-Aspartate 4-semialdehyde <=> 2-Oxoglutarate + L-2,4-Diaminobutanoate (R06977, EC 2.6.1.76). Catalysed by diaminobutyrate-2-oxoglutarate transaminase: ectB (CPC19_08275).
  Uroporphyrinogen I <=> Coproporphyrinogen I. Uroporphyrinogen I <=> Coproporphyrinogen I + 4 CO2 (R04972, EC 4.1.1.37). Catalysed by uroporphyrinogen decarboxylase: CPC19_01215.
  Heme <=> Heme O. Heme + H2O + trans,trans-Farnesyl diphosphate <=> Heme O + Diphosphate (R07411, EC 2.5.1.141). Catalysed by heme o synthase: CPC19_03750.
  3-Phospho-D-glycerate <=> 3-Phospho-D-glyceroyl phosphate. ATP + 3-Phospho-D-glycerate <=> ADP + 3-Phospho-D-glyceroyl phosphate (R01512, EC 2.7.2.3). Catalysed by phosphoglycerate kinase: pgk (CPC19_02560).
  L-Serine <=> O-Phospho-L-serine. O-Phospho-L-serine + H2O <=> L-Serine + Orthophosphate (R00582, EC 3.1.3.3). Catalysed by phosphoserine phosphatase: serB (CPC19_07985).
  2-(2'-Methylthio)ethylmalic acid <=> 3-(2'-Methylthio)ethylmalic acid (R08620, EC 4.2.1.170). Catalysed by 3-isopropylmalate/(R)-2-methylmalate dehydratase large subunit: leuC.
  2-Oxo-5-methylthiopentanoic acid <=> Homomethionine. 2-Oxo-5-methylthiopentanoic acid + L-Amino acid <=> Homomethionine + 2-Oxo acid (R08622, EC 2.6.1.-). Catalysed by branched-chain amino acid aminotransferase: CPC19_03925.
  2-Phospho-D-glycerate <=> 3-Phospho-D-glycerate (R01518, EC 5.4.2.12). Catalysed by 2,3-bisphosphoglycerate-independent phosphoglycerate mutase: CPC19_01345.
  Ammonia <=> L-Glutamine. L-Glutamine + H2O <=> L-Glutamate + Ammonia (R00256, EC 6.3.5.5). Catalysed by carbamoyl-phosphate synthase large subunit: carB; carbamoyl-phosphate synthase small subunit: CPC19_05525.
  CDP-diacylglycerol <=> Phosphatidylserine. CDP-diacylglycerol + L-Serine <=> CMP + Phosphatidylserine (R01800, EC 2.7.8.8). Catalysed by CDP-diacylglycerol---serine O-phosphatidyltransferase: pssA (CPC19_00430).
  Phosphatidylserine <=> Phosphatidylethanolamine. Phosphatidylserine <=> Phosphatidylethanolamine + CO2 (R02055, EC 4.1.1.65). Catalysed by phosphatidylserine decarboxylase: psd (CPC19_01870), psd (CPC19_05285).
  Phosphatidate <=> CDP-diacylglycerol. CTP + Phosphatidate <=> Diphosphate + CDP-diacylglycerol (R01799, EC 2.7.7.41). Catalysed by phosphatidate cytidylyltransferase: CPC19_07630.
  1,2-Diacyl-sn-glycerol <=> Phosphatidate. ATP + 1,2-Diacyl-sn-glycerol <=> ADP + Phosphatidate (R02240, EC 2.7.1.107). Catalysed by diacylglycerol kinase (ATP): CPC19_02435.
  ADP <=> ATP. ATP + NDP <=> ADP + Nucleoside triphosphate (R00331, EC 2.7.4.6). Catalysed by nucleoside-diphosphate kinase: CPC19_10015.
  sn-Glycerol 3-phosphate <=> Glycerone phosphate. sn-Glycerol 3-phosphate + NAD+ <=> Glycerone phosphate + NADH + H+ (R00842, EC 1.1.1.94). Catalysed by glycerol-3-phosphate dehydrogenase (NAD(P)+): CPC19_01365.
  sn-Glycerol 3-phosphate <=> Glycerone phosphate. sn-Glycerol 3-phosphate + NADP+ <=> Glycerone phosphate + NADPH + H+ (R00844, EC 1.1.1.94). Catalysed by glycerol-3-phosphate dehydrogenase (NAD(P)+): CPC19_01365.
  2-Polyprenyl-6-methoxyphenol <=> 2-Polyprenyl-6-methoxy-1,4-benzoquinone. 2-Polyprenyl-6-methoxyphenol + Oxygen <=> 2-Polyprenyl-6-methoxy-1,4-benzoquinone + H2O (R08773, EC 1.14.13.-). Catalysed by 2-octaprenyl-6-methoxyphenol hydroxylase: ubiH.
  D-Glyceraldehyde 3-phosphate <=> 3-Phospho-D-glyceroyl phosphate. D-Glyceraldehyde 3-phosphate + Orthophosphate + NAD+ <=> 3-Phospho-D-glyceroyl phosphate + NADH + H+ (R01061, EC 1.2.1.12). Catalysed by glyceraldehyde 3-phosphate dehydrogenase (phosphorylating): gapA (CPC19_02555).
  D-Glyceraldehyde 3-phosphate + D-Fructose 6-phosphate <=> D-Erythrose 4-phosphate + D-Xylulose 5-phosphate. D-Fructose 6-phosphate + D-Glyceraldehyde 3-phosphate <=> D-Erythrose 4-phosphate + D-Xylulose 5-phosphate (R01067, EC 2.2.1.1). Catalysed by transketolase: tkt (CPC19_02550).
  D-Glyceraldehyde 3-phosphate + Sedoheptulose 7-phosphate <=> D-Xylulose 5-phosphate + D-Ribose 5-phosphate. Sedoheptulose 7-phosphate + D-Glyceraldehyde 3-phosphate <=> D-Ribose 5-phosphate + D-Xylulose 5-phosphate (R01641, EC 2.2.1.1). Catalysed by transketolase: tkt.
  2-Oxoadipate <=> Glutaryl-CoA. 2-Oxoadipate + CoA + NAD+ <=> Glutaryl-CoA + CO2 + NADH + H+ (R01933, EC 1.2.1.-). Catalysed by dihydrolipoyl dehydrogenase: lpdA.
  Indole <=> L-Tryptophan. L-Serine + Indole <=> L-Tryptophan + H2O (R00674, EC 4.2.1.20). Catalysed by tryptophan synthase alpha chain: CPC19_07290; tryptophan synthase beta chain: trpB.
  D-Glucose 1-phosphate <=> alpha-D-Glucose 6-phosphate (R00959, EC 5.4.2.2). Catalysed by phosphomannomutase / phosphoglucomutase: CPC19_03270.
  alpha-D-Glucose 6-phosphate <=> beta-D-Glucose 6-phosphate (R02739, EC 5.3.1.9). Catalysed by glucose-6-phosphate isomerase: CPC19_02955.
  alpha-D-Glucose 6-phosphate <=> beta-D-Fructose 6-phosphate (R02740, EC 5.3.1.9). Catalysed by glucose-6-phosphate isomerase: CPC19_02955.
  alpha-D-Glucose 6-phosphate <=> D-Fructose 6-phosphate (R13199, EC 5.3.1.9). Catalysed by glucose-6-phosphate isomerase: CPC19_02955.
  D-Glucose 1-phosphate <=> D-Glucose 6-phosphate (R08639, EC 5.4.2.2). Catalysed by phosphomannomutase / phosphoglucomutase: CPC19_03270.
  D-Glucose 6-phosphate <=> D-Fructose 6-phosphate (R00771, EC 5.3.1.9). Catalysed by glucose-6-phosphate isomerase: CPC19_02955.
  Succinate <=> Succinyl-CoA. ATP + Succinate + CoA <=> ADP + Orthophosphate + Succinyl-CoA (R00405, EC 6.2.1.5). Catalysed by succinyl-CoA synthetase alpha subunit: CPC19_11635; succinyl-CoA synthetase beta subunit: CPC19_11640.
  Succinate <=> Fumarate. Quinone + Succinate <=> Hydroquinone + Fumarate (R02164, EC 1.3.5.1). Catalysed by succinate dehydrogenase flavoprotein subunit: CPC19_07385; succinate dehydrogenase iron-sulfur subunit: CPC19_07380; succinate dehydrogenase cytochrome b subunit: sdhC (CPC19_07395); succinate dehydrogenase membrane anchor subunit: sdhD (CPC19_07390).
  beta-Citronellol <=> (R)-(+)-Citronellal. beta-Citronellol + NAD+ <=> (R)-(+)-Citronellal + NADH + H+ (R10125, EC 1.1.1.-). Catalysed by citronellol/citronellal dehydrogenase: CPC19_06595.
  Aminofructose 6-phosphate <=> Iminoerythrose 4-phosphate. Aminofructose 6-phosphate + D-Ribose 5-phosphate <=> Iminoerythrose 4-phosphate + Sedoheptulose 7-phosphate (R06590, EC 2.2.1.1). Catalysed by transketolase: tkt.
  AMP <=> ADP. ATP + AMP <=> 2 ADP (R00127, EC 2.7.4.3). Catalysed by adenylate kinase: CPC19_05840.
  IMP <=> 1-(5'-Phosphoribosyl)-5-formamido-4-imidazolecarboxamide. IMP + H2O <=> 1-(5'-Phosphoribosyl)-5-formamido-4-imidazolecarboxamide (R01127, EC 3.5.4.10). Catalysed by phosphoribosylaminoimidazolecarboxamide formyltransferase / IMP cyclohydrolase: purH (CPC19_03520).
  Xanthosine 5'-phosphate <=> Xanthine. Xanthosine 5'-phosphate + Diphosphate <=> Xanthine + 5-Phospho-alpha-D-ribose 1-diphosphate (R02142, EC 2.4.2.8). Catalysed by hypoxanthine phosphoribosyltransferase: CPC19_08460.
  Xanthosine 5'-phosphate <=> Xanthosine. Xanthosine 5'-phosphate + H2O <=> Xanthosine + Orthophosphate (R02719, EC 3.1.3.5). Catalysed by 5'/3'-nucleotidase: CPC19_07520.
  Sulfate <=> Adenylyl sulfate. ATP + Sulfate <=> Diphosphate + Adenylyl sulfate (R00529, EC 2.7.7.4). Catalysed by sulfate adenylyltransferase subunit 2: CPC19_02870.
  L-Leucine <=> 4-Methyl-2-oxopentanoate. L-Leucine + 2-Oxoglutarate <=> 4-Methyl-2-oxopentanoate + L-Glutamate (R01090, EC 2.6.1.42). Catalysed by branched-chain amino acid aminotransferase: CPC19_03925.
  Butanoyl-CoA <=> Crotonoyl-CoA. Butanoyl-CoA + FAD <=> FADH2 + Crotonoyl-CoA (R01175, EC 1.3.8.7). Catalysed by acyl-CoA dehydrogenase: CPC19_06675.
  (S)-2-Methylbutanoyl-CoA <=> 2-Methylbut-2-enoyl-CoA. (S)-2-Methylbutanoyl-CoA + Acceptor <=> 2-Methylbut-2-enoyl-CoA + Reduced acceptor (R03172, EC 1.3.8.7). Catalysed by acyl-CoA dehydrogenase: CPC19_06675.
  Links (S)-2-Methylbutanoyl-CoA and CoA. (S)-2-Methylbutanoyl-CoA + Enzyme N6-(dihydrolipoyl)lysine <=> CoA + [Dihydrolipoyllysine-residue (2-methylpropanoyl)transferase] S-(2-methylbutanoyl)dihydrolipoyllysine (R03174, EC 2.3.1.168). Catalysed by 2-oxoisovalerate dehydrogenase E2 component (dihydrolipoyl transacylase): CPC19_05905.
  5'-Phosphoribosylglycinamide <=> 5'-Phosphoribosyl-N-formylglycinamide. 10-Formyltetrahydrofolate + 5'-Phosphoribosylglycinamide <=> Tetrahydrofolate + 5'-Phosphoribosyl-N-formylglycinamide (R04325, EC 2.1.2.2). Catalysed by phosphoribosylglycinamide formyltransferase 1: CPC19_00675.
  5-Carboxyamino-1-(5-phospho-D-ribosyl)imidazole <=> 1-(5-Phospho-D-ribosyl)-5-amino-4-imidazolecarboxylate (R07405, EC 5.4.99.18). Catalysed by 5-(carboxyamino)imidazole ribonucleotide mutase: purE (CPC19_02310).
  1-(5'-Phosphoribosyl)-5-amino-4-imidazolecarboxamide <=> 1-(5'-Phosphoribosyl)-5-formamido-4-imidazolecarboxamide. 10-Formyltetrahydrofolate + 1-(5'-Phosphoribosyl)-5-amino-4-imidazolecarboxamide <=> Tetrahydrofolate + 1-(5'-Phosphoribosyl)-5-formamido-4-imidazolecarboxamide (R04560, EC 2.1.2.3). Catalysed by phosphoribosylaminoimidazolecarboxamide formyltransferase / IMP cyclohydrolase: purH.
  Ethanol <=> Acetaldehyde. Ethanol + 2 Ferricytochrome c <=> 2 Ferrocytochrome c + Acetaldehyde + 2 H+ (R05198, EC 1.1.2.8). Catalysed by alcohol dehydrogenase (cytochrome c): CPC19_01620.
  UDP-glucose <=> D-Glucose 1-phosphate. UTP + D-Glucose 1-phosphate <=> Diphosphate + UDP-glucose (R00289, EC 2.7.7.9). Catalysed by UTP--glucose-1-phosphate uridylyltransferase: galU (CPC19_02950).
  (S)-3-Methyl-2-oxopentanoic acid + Enzyme N6-(lipoyl)lysine <=> [Dihydrolipoyllysine-residue (2-methylpropanoyl)transferase] S-(2-methylbutanoyl)dihydrolipoyllysine + CO2 (R04225, EC 1.2.4.4). Catalysed by 2-oxoisovalerate dehydrogenase E1 component subunit alpha: pdhA (CPC19_05915); 2-oxoisovalerate dehydrogenase E1 component subunit beta: CPC19_05910.
  Enzyme N6-(dihydrolipoyl)lysine + NAD+ <=> Enzyme N6-(lipoyl)lysine + NADH + H+ (R07618, EC 1.8.1.4). Catalysed by dihydrolipoyl dehydrogenase: lpdA.

This pathway is Biosynthesis of secondary metabolites - Cycloclasticus sp. PY97N.
KEGG pathway cyy01110
Class: Pathway map

Modules complete in this genome
  Valine/isoleucine biosynthesis, pyruvate => valine / 2-oxobutanoate => isoleucine (M00019)
  Cysteine biosynthesis, serine => cysteine (M00021)
  Tryptophan biosynthesis, chorismate => tryptophan (M00023)
  Histidine biosynthesis, PRPP => histidine (M00026)
  Glyoxylate cycle (M00012)
  Pantothenate biosynthesis, valine/L-aspartate => pantothenate (M00119)
  Heme biosynthesis, plants and bacteria, glutamate => heme (M00121)
  Leucine biosynthesis, 2-oxoisovalerate => 2-oxoisocaproate (M00432)
